Degradation of aromatic compounds - Lachnospiraceae bacterium JLR.KK008
KEGG pathway lbp01220
Organism: Lachnospiraceae bacterium JLR.KK008 (Prokaryotes > Bacteria > Clostridia > unclassified Lachnospiraceae)
Derived from the reference map by orthology, which does not show that the pathway is active here.
Only part of this genome's gene assignments is listed here.
Class: Pathway map

[Reactions]
2-Hydroxymuconate <=> gamma-Oxalocrotonate (R03966, EC 5.3.2.6). Catalysed by 4-oxalocrotonate tautomerase: dmpI (V1224_01320).
2-Hydroxy-5-methyl-cis,cis-muconate <=> 2-Oxo-5-methyl-cis-muconate (R05389, EC 5.3.2.6). Catalysed by 4-oxalocrotonate tautomerase: dmpI.
